AGORA 1.03 Pseudomonas monteilii NBRC 103158 = DSM 14164: Fatty acid synthesis (part 1 of 2)
Organism: Pseudomonas monteilii NBRC 103158 = DSM 14164
135 reactions and 25 genes.

1. enoyl-[acyl-carrier-protein] reductase (NADPH) (n-C10:0) (EAR100y), EC 2.3.1.86
   proton + Nicotinamide adenine dinucleotide phosphate - reduced + trans-Dec-2-enoyl-[acyl-carrier protein] → Decanoyl-ACP (n-C10:0ACP) + Nicotinamide adenine dinucleotide phosphate  (cytosol)
   Genes: g.242449.CDS.1389

2. 3-oxoacyl-[acyl-carrier-protein] synthase (n-C12:0) (3OAS120), EC 2.3.1.86
   Decanoyl-ACP (n-C10:0ACP) + proton + Malonyl-[acyl-carrier protein] → 3-Oxododecanoyl-[acyl-carrier protein] + acyl carrier protein + carbon dioxide  (cytosol)
   Genes: (g.242449.CDS.3070 and g.242449.CDS.3821) or (g.242449.CDS.2805 or g.242449.CDS.5475)

3. 3-oxoacyl-[acyl-carrier-protein] reductase (n-C12:0) (3OAR120), EC 1.1.1.100, 2.3.1.-, 2.3.1.85
   3-Oxododecanoyl-[acyl-carrier protein] + proton + Nicotinamide adenine dinucleotide phosphate - reduced ⇌ (R)-3-Hydroxydodecanoyl-[acyl-carrier protein] + Nicotinamide adenine dinucleotide phosphate  (cytosol)
   Genes: g.242449.CDS.3048 or g.242449.CDS.5455 or g.242449.CDS.3585 or g.242449.CDS.4163 or g.242449.CDS.2298 or g.242449.CDS.2294

4. acyl-[acyl-carrier-protein] synthetase  (n-C12:0) (AACPS7), EC 6.2.1.
   acyl carrier protein + ATP + laurate → AMP + Dodecanoyl-ACP (n-C12:0ACP) + Diphosphate  (cytosol)

5. 3-oxoacyl-[acyl-carrier-protein] synthase (n-C14:0) (3OAS140), EC 2.3.1.86
   Dodecanoyl-ACP (n-C12:0ACP) + proton + Malonyl-[acyl-carrier protein] → 3-Oxotetradecanoyl-[acyl-carrier protein] + acyl carrier protein + carbon dioxide  (cytosol)
   Genes: (g.242449.CDS.3821 and g.242449.CDS.3070) or (g.242449.CDS.2805 or g.242449.CDS.5475)

6. 3-oxoacyl-[acyl-carrier-protein] reductase (n-C14:0) (3OAR140), EC 1.1.1.100, 2.3.1.-, 2.3.1.85
   3-Oxotetradecanoyl-[acyl-carrier protein] + proton + Nicotinamide adenine dinucleotide phosphate - reduced ⇌ (R)-3-Hydroxytetradecanoyl-[acyl-carrier protein] + Nicotinamide adenine dinucleotide phosphate  (cytosol)
   Genes: g.242449.CDS.3585 or g.242449.CDS.5455 or g.242449.CDS.3048 or g.242449.CDS.4163 or g.242449.CDS.2294 or g.242449.CDS.2298

7. Fatty-acyl-ACP synthase (n-C14:0ACP), reversed (FAS140ACPrev)
   acyl carrier protein + carbon dioxide + Water + Myristoyl-ACP (n-C14:0ACP) + 2 Nicotinamide adenine dinucleotide phosphate → Dodecanoyl-ACP (n-C12:0ACP) + 3 proton + Malonyl-[acyl-carrier protein] + 2 Nicotinamide adenine dinucleotide phosphate - reduced  (cytosol)
   Genes: unknown gene

8. 3-oxoacyl-[acyl-carrier-protein] synthase (n-C10:0) (3OAS100), EC 2.3.1.86
   proton + Malonyl-[acyl-carrier protein] + Octanoyl-ACP (n-C8:0ACP) → 3-Oxodecanoyl-[acyl-carrier protein] + acyl carrier protein + carbon dioxide  (cytosol)
   Genes: (g.242449.CDS.3821 and g.242449.CDS.3070) or (g.242449.CDS.5475 or g.242449.CDS.2805)

9. 3-oxoacyl-[acyl-carrier-protein] reductase (n-C10:0) (3OAR100), EC 1.1.1.100, 2.3.1.-, 2.3.1.85
   3-Oxodecanoyl-[acyl-carrier protein] + proton + Nicotinamide adenine dinucleotide phosphate - reduced ⇌ (R)-3-Hydroxydecanoyl-[acyl-carrier protein] + Nicotinamide adenine dinucleotide phosphate  (cytosol)
   Genes: g.242449.CDS.2294 or g.242449.CDS.4163 or g.242449.CDS.2298 or g.242449.CDS.3585 or g.242449.CDS.5455 or g.242449.CDS.3048

10. 10-methyl-undecanoyl-ACPmalonyl-[acyl-carrier-protein] C-acyltransferase (decarboxylating) (3OAS10M11)
   10-methyl-undecanoyl-ACP + proton + Malonyl-[acyl-carrier protein] → 12-methyl-3-oxo-tridecanoyl-ACP + acyl carrier protein + carbon dioxide  (cytosol)
   Genes: g.242449.CDS.3070 and g.242449.CDS.3821

11. 12-methyl-3-oxo-tridecanoyl-ACPNADP+ oxidoreductase (3OAR12M13)
   12-methyl-3-oxo-tridecanoyl-ACP + proton + Nicotinamide adenine dinucleotide phosphate - reduced ⇌ 12-methyl-3-hydroxy-tridecanoyl-ACP + Nicotinamide adenine dinucleotide phosphate  (cytosol)
   Genes: g.242449.CDS.3585 or g.242449.CDS.5455 or g.242449.CDS.3048 or g.242449.CDS.4163 or g.242449.CDS.2298 or g.242449.CDS.2294

12. 10-methyl-dodecanoyl-ACPmalonyl-[acyl-carrier-protein] C-acyltransferase (decarboxylating) (3OAS10M12)
   10-methyl-dodecanoyl-ACP + proton + Malonyl-[acyl-carrier protein] → 12-methyl-3-oxo-tetra-decanoyl-ACP + acyl carrier protein + carbon dioxide  (cytosol)
   Genes: g.242449.CDS.3821 and g.242449.CDS.3070

13. 12-methyl-3-oxo-tetra-decanoyl-ACPNADP+ oxidoreductase (3OAR12M14)
   12-methyl-3-oxo-tetra-decanoyl-ACP + proton + Nicotinamide adenine dinucleotide phosphate - reduced ⇌ 12-methyl-3-hydroxy-tetra-decanoyl-ACP + Nicotinamide adenine dinucleotide phosphate  (cytosol)
   Genes: g.242449.CDS.4163 or g.242449.CDS.2294 or g.242449.CDS.2298 or g.242449.CDS.5455 or g.242449.CDS.3585 or g.242449.CDS.3048

14. 12-methyl-3-hydroxy-tetra-decanoyl-ACP hydro-lyase (3HAD12M14)
   12-methyl-3-hydroxy-tetra-decanoyl-ACP → 12-methyl-trans-tetra-dec-2-enoyl-ACP + Water  (cytosol)
   Genes: unknown gene

15. 12mtmrs2eACP[c][e]:nad[c]P+ oxidoreductase (A-specific) (EAR12M14)
   12-methyl-trans-tetra-dec-2-enoyl-ACP + proton + Nicotinamide adenine dinucleotide phosphate - reduced → 12-methyl-tetra-decanoyl-ACP + Nicotinamide adenine dinucleotide phosphate  (cytosol)
   Genes: g.242449.CDS.1389

16. 12-methyl-tetra-decanoyl-ACPmalonyl-[acyl-carrier-protein] C-acyltransferase (decarboxylating) (3OAS12M14)
   12-methyl-tetra-decanoyl-ACP + proton + Malonyl-[acyl-carrier protein] → 14-methyl-3-oxo-hexa-decanoyl-ACP + acyl carrier protein + carbon dioxide  (cytosol)
   Genes: g.242449.CDS.3070 and g.242449.CDS.3821

17. 14-methyl-3-oxo-hexa-decanoyl-ACPNADP+ oxidoreductase (3OAR14M16)
   14-methyl-3-oxo-hexa-decanoyl-ACP + proton + Nicotinamide adenine dinucleotide phosphate - reduced ⇌ 14-methyl-3-hydroxy-hexa-decanoyl-ACP + Nicotinamide adenine dinucleotide phosphate  (cytosol)
   Genes: g.242449.CDS.4163 or g.242449.CDS.2298 or g.242449.CDS.2294 or g.242449.CDS.3048 or g.242449.CDS.3585 or g.242449.CDS.5455

18. 14-methyl-3-hydroxy-hexa-decanoyl-ACP hydro-lyase (3HAD14M16)
   14-methyl-3-hydroxy-hexa-decanoyl-ACP → 14-methyl-trans-hexa-dec-2-enoyl-ACP + Water  (cytosol)
   Genes: unknown gene

19. 14mtpalm2eACP[c][e]:nad[c]P+ oxidoreductase (A-specific) (EAR14M16)
   14-methyl-trans-hexa-dec-2-enoyl-ACP + proton + Nicotinamide adenine dinucleotide phosphate - reduced → 14-methyl-hexa-decanoyl-ACP + Nicotinamide adenine dinucleotide phosphate  (cytosol)
   Genes: g.242449.CDS.1389

20. 11-methyl-dodecanoyl-ACPmalonyl-[acyl-carrier-protein] C-acyltransferase (decarboxylating) (3OAS11M12)
   11-methyl-dodecanoyl-ACP + proton + Malonyl-[acyl-carrier protein] → 13-methyl-3-oxo-tetra-decanoyl-ACP + acyl carrier protein + carbon dioxide  (cytosol)
   Genes: g.242449.CDS.3821 and g.242449.CDS.3070

21. 13-methyl-3-oxo-tetra-decanoyl-ACPNADP+ oxidoreductase (3OAR13M14)
   13-methyl-3-oxo-tetra-decanoyl-ACP + proton + Nicotinamide adenine dinucleotide phosphate - reduced ⇌ 13-methyl-3-hydroxy-tetra-decanoyl-ACP + Nicotinamide adenine dinucleotide phosphate  (cytosol)
   Genes: g.242449.CDS.4163 or g.242449.CDS.2294 or g.242449.CDS.2298 or g.242449.CDS.3048 or g.242449.CDS.5455 or g.242449.CDS.3585

22. 13-methyl-3-hydroxy-tetra-decanoyl-ACP hydro-lyase (3HAD13M14)
   13-methyl-3-hydroxy-tetra-decanoyl-ACP → 13-methyl-trans-tetra-dec-2-enoyl-ACP + Water  (cytosol)
   Genes: unknown gene

23. 13mtmrs2eACP[c][e]:nad[c]P+ oxidoreductase (A-specific) (EAR13M14)
   13-methyl-trans-tetra-dec-2-enoyl-ACP + proton + Nicotinamide adenine dinucleotide phosphate - reduced → 13-methyl-tetra-decanoyl-ACP + Nicotinamide adenine dinucleotide phosphate  (cytosol)
   Genes: g.242449.CDS.1389

24. 13-methyl-tetra-decanoyl-ACPmalonyl-[acyl-carrier-protein] C-acyltransferase (decarboxylating) (3OAS13M14)
   13-methyl-tetra-decanoyl-ACP + proton + Malonyl-[acyl-carrier protein] → 15-methyl-3-oxo-hexa-decanoyl-ACP + acyl carrier protein + carbon dioxide  (cytosol)
   Genes: g.242449.CDS.3821 and g.242449.CDS.3070

25. 15-methyl-3-oxo-hexa-decanoyl-ACPNADP+ oxidoreductase (3OAR15M16)
   15-methyl-3-oxo-hexa-decanoyl-ACP + proton + Nicotinamide adenine dinucleotide phosphate - reduced ⇌ 15-methyl-3-hydroxy-hexa-decanoyl-ACP + Nicotinamide adenine dinucleotide phosphate  (cytosol)
   Genes: g.242449.CDS.2294 or g.242449.CDS.4163 or g.242449.CDS.2298 or g.242449.CDS.3048 or g.242449.CDS.3585 or g.242449.CDS.5455

26. 15-methyl-3-hydroxy-hexa-decanoyl-ACP hydro-lyase (3HAD15M16)
   15-methyl-3-hydroxy-hexa-decanoyl-ACP → 15-methyl-trans-hexa-dec-2-enoyl-ACP + Water  (cytosol)
   Genes: unknown gene

27. 15mtpalm2eACP[c][e]:nad[c]P+ oxidoreductase (A-specific) (EAR15M16)
   15-methyl-trans-hexa-dec-2-enoyl-ACP + proton + Nicotinamide adenine dinucleotide phosphate - reduced → 15-methyl-hexa-decanoyl-ACP + Nicotinamide adenine dinucleotide phosphate  (cytosol)
   Genes: g.242449.CDS.1389

28. 3-oxoacyl-[acyl-carrier-protein] synthase (n-C12:1) (3OAS121), EC 2.3.1.41
   cis-dec-3-enoyl-[acyl-carrier protein] (n-C10:1) + proton + Malonyl-[acyl-carrier protein] → 3-oxo-cis-dodec-5-enoyl-[acyl-carrier protein] + acyl carrier protein + carbon dioxide  (cytosol)

29. 12-methyl-tridecanoyl-ACPmalonyl-[acyl-carrier-protein] C-acyltransferase (decarboxylating) (3OAS12M13)
   12-methyl-tridecanoyl-ACP + proton + Malonyl-[acyl-carrier protein] → 14-methyl-3-oxo-pentadecanoyl-ACP + acyl carrier protein + carbon dioxide  (cytosol)
   Genes: g.242449.CDS.3070 and g.242449.CDS.3821

30. 14-methyl-3-oxo-pentadecanoyl-ACPNADP+ oxidoreductase (3OAR14M15)
   14-methyl-3-oxo-pentadecanoyl-ACP + proton + Nicotinamide adenine dinucleotide phosphate - reduced ⇌ 14-methyl-3-hydroxy-pentadecanoyl-ACP + Nicotinamide adenine dinucleotide phosphate  (cytosol)
   Genes: g.242449.CDS.2298 or g.242449.CDS.4163 or g.242449.CDS.2294 or g.242449.CDS.5455 or g.242449.CDS.3585 or g.242449.CDS.3048

31. 3-oxoacyl-[acyl-carrier-protein] synthase (n-C14:1) (3OAS141), EC 2.3.1.41
   cis-dodec-5-enoyl-[acyl-carrier protein] (n-C12:1) + proton + Malonyl-[acyl-carrier protein] → 3-oxo-cis-myristol-7-eoyl-[acyl-carrier protein] + acyl carrier protein + carbon dioxide  (cytosol)

32. 3-oxoacyl-[acyl-carrier-protein] synthase (n-C16:0) (3OAS160), EC 2.3.1.86
   proton + Malonyl-[acyl-carrier protein] + Myristoyl-ACP (n-C14:0ACP) → 3-Oxohexadecanoyl-[acyl-carrier protein] + acyl carrier protein + carbon dioxide  (cytosol)
   Genes: (g.242449.CDS.3821 and g.242449.CDS.3070) or (g.242449.CDS.2805 or g.242449.CDS.5475)

33. 3-oxoacyl-[acyl-carrier-protein] reductase (n-C16:0) (3OAR160), EC 1.1.1.100, 2.3.1.-, 2.3.1.85
   3-Oxohexadecanoyl-[acyl-carrier protein] + proton + Nicotinamide adenine dinucleotide phosphate - reduced ⇌ R-3-hydroxypalmitoyl-[acyl-carrier protein] + Nicotinamide adenine dinucleotide phosphate  (cytosol)
   Genes: g.242449.CDS.4163 or g.242449.CDS.2294 or g.242449.CDS.2298 or g.242449.CDS.3048 or g.242449.CDS.3585 or g.242449.CDS.5455

34. 3-oxoacyl-[acyl-carrier-protein] synthase (n-C16:1) (3OAS161), EC 2.3.1.41
   proton + Malonyl-[acyl-carrier protein] + cis-tetradec-7-enoyl-[acyl-carrier protein] (n-C14:1) → 3-oxo-cis-palm-9-eoyl-[acyl-carrier protein] + acyl carrier protein + carbon dioxide  (cytosol)

35. 3-oxoacyl-[acyl-carrier-protein] synthase (n-C18:0) (3OAS180), EC 2.3.1.41
   proton + Malonyl-[acyl-carrier protein] + Palmitoyl-ACP (n-C16:0ACP) → 3-Oxooctadecanoyl-[acyl-carrier protein] + acyl carrier protein + carbon dioxide  (cytosol)
   Genes: g.242449.CDS.3070 and g.242449.CDS.3821

36. 3-oxoacyl-[acyl-carrier-protein] reductase (n-C18:0) (3OAR180), EC 1.1.1.100
   3-Oxooctadecanoyl-[acyl-carrier protein] + proton + Nicotinamide adenine dinucleotide phosphate - reduced ⇌ (R)-3-Hydroxyoctadecanoyl-[acyl-carrier protein] + Nicotinamide adenine dinucleotide phosphate  (cytosol)
   Genes: g.242449.CDS.3048 or g.242449.CDS.3585 or g.242449.CDS.5455 or g.242449.CDS.2294 or g.242449.CDS.4163 or g.242449.CDS.2298

37. 3-oxoacyl-[acyl-carrier-protein] synthase (n-C18:1) (3OAS181), EC 2.3.1.179
   proton + cis-hexadec-9-enoyl-[acyl-carrier protein] (n-C16:1) + Malonyl-[acyl-carrier protein] → 3-oxo-cis-vacc-11-enoyl-[acyl-carrier protein] + acyl carrier protein + carbon dioxide  (cytosol)

38. 2-methylpropionyl-ACPmalonyl-[acyl-carrier-protein] C-acyltransferase (decarboxylating) (3OAS2M3)
   2-methylpropionyl-ACP,isobutyryl-ACP + proton + Malonyl-[acyl-carrier protein] → 4-methyl-3-oxo-pentanoyl-ACP + acyl carrier protein + carbon dioxide  (cytosol)
   Genes: g.242449.CDS.3070 and g.242449.CDS.3821

39. 4-methyl-3-oxo-pentanoyl-ACPNADP+ oxidoreductase (3OAR4M5)
   4-methyl-3-oxo-pentanoyl-ACP + proton + Nicotinamide adenine dinucleotide phosphate - reduced ⇌ 4-methyl-3-hydroxy-pentanoyl-ACP + Nicotinamide adenine dinucleotide phosphate  (cytosol)
   Genes: g.242449.CDS.3048 or g.242449.CDS.3585 or g.242449.CDS.5455 or g.242449.CDS.2298 or g.242449.CDS.4163 or g.242449.CDS.2294

40. 3-methylbutanoyl-ACPmalonyl-[acyl-carrier-protein] C-acyltransferase (decarboxylating) (3OAS3M4)
   3-methylbutanoyl-ACP,isovaleryl-ACP + proton + Malonyl-[acyl-carrier protein] → 5-methyl-3-oxo-hexanoyl-ACP + acyl carrier protein + carbon dioxide  (cytosol)
   Genes: g.242449.CDS.3821 and g.242449.CDS.3070

41. 5-methyl-3-oxo-hexanoyl-ACPNADP+ oxidoreductase (3OAR5M6)
   5-methyl-3-oxo-hexanoyl-ACP + proton + Nicotinamide adenine dinucleotide phosphate - reduced ⇌ 5-methyl-3-hydroxy-hexanoyl-ACP + Nicotinamide adenine dinucleotide phosphate  (cytosol)
   Genes: g.242449.CDS.2298 or g.242449.CDS.4163 or g.242449.CDS.2294 or g.242449.CDS.3048 or g.242449.CDS.3585 or g.242449.CDS.5455

42. 5-methyl-3-hydroxy-hexanoyl-ACP hydro-lyase (3HAD5M6)
   5-methyl-3-hydroxy-hexanoyl-ACP → 5-methyl-trans-hex-2-enoyl-ACP + Water  (cytosol)
   Genes: unknown gene

43. 5mthex2eACP[c][e]:nad[c]P+ oxidoreductase (A-specific) (EAR5M6)
   5-methyl-trans-hex-2-enoyl-ACP + proton + Nicotinamide adenine dinucleotide phosphate - reduced → 5-methyl-hexanoyl-ACP + Nicotinamide adenine dinucleotide phosphate  (cytosol)
   Genes: g.242449.CDS.1389

44. 5-methyl-hexanoyl-ACPmalonyl-[acyl-carrier-protein] C-acyltransferase (decarboxylating) (3OAS5M6)
   5-methyl-hexanoyl-ACP + proton + Malonyl-[acyl-carrier protein] → 7-methyl-3-oxo-octanoyl-ACP + acyl carrier protein + carbon dioxide  (cytosol)
   Genes: g.242449.CDS.3070 and g.242449.CDS.3821

45. 7-methyl-3-oxo-octanoyl-ACPNADP+ oxidoreductase (3OAR7M8)
   7-methyl-3-oxo-octanoyl-ACP + proton + Nicotinamide adenine dinucleotide phosphate - reduced ⇌ 7-methyl-3-hydroxy-octanoyl-ACP + Nicotinamide adenine dinucleotide phosphate  (cytosol)
   Genes: g.242449.CDS.3048 or g.242449.CDS.3585 or g.242449.CDS.5455 or g.242449.CDS.2298 or g.242449.CDS.4163 or g.242449.CDS.2294

46. 7-methyl-3-hydroxy-octanoyl-ACP hydro-lyase (3HAD7M8)
   7-methyl-3-hydroxy-octanoyl-ACP → 7-methyl-trans-oct-2-enoyl-ACP + Water  (cytosol)
   Genes: unknown gene

47. 7mtoct2eACP[c][e]:nad[c]P+ oxidoreductase (A-specific) (EAR7M8)
   7-methyl-trans-oct-2-enoyl-ACP + proton + Nicotinamide adenine dinucleotide phosphate - reduced → 7-methyl-octanoyl-ACP + Nicotinamide adenine dinucleotide phosphate  (cytosol)
   Genes: g.242449.CDS.1389

48. 7-methyl-octanoyl-ACPmalonyl-[acyl-carrier-protein] C-acyltransferase (decarboxylating) (3OAS7M8)
   7-methyl-octanoyl-ACP + proton + Malonyl-[acyl-carrier protein] → 9-methyl-3-oxo-decanoyl-ACP + acyl carrier protein + carbon dioxide  (cytosol)
   Genes: g.242449.CDS.3821 and g.242449.CDS.3070

49. 9-methyl-3-oxo-decanoyl-ACPNADP+ oxidoreductase (3OAR9M10)
   9-methyl-3-oxo-decanoyl-ACP + proton + Nicotinamide adenine dinucleotide phosphate - reduced ⇌ 9-methyl-3-hydroxy-decanoyl-ACP + Nicotinamide adenine dinucleotide phosphate  (cytosol)
   Genes: g.242449.CDS.2294 or g.242449.CDS.4163 or g.242449.CDS.2298 or g.242449.CDS.3585 or g.242449.CDS.5455 or g.242449.CDS.3048

50. 9-methyl-3-hydroxy-decanoyl-ACP hydro-lyase (3HAD9M10)
   9-methyl-3-hydroxy-decanoyl-ACP → 9-methyl-trans-dec-2-enoyl-ACP + Water  (cytosol)
   Genes: unknown gene

51. 9mtdec2eACP[c][e]:nad[c]P+ oxidoreductase (A-specific (EAR9M10)
   9-methyl-trans-dec-2-enoyl-ACP + proton + Nicotinamide adenine dinucleotide phosphate - reduced → 9-methyl-decanoyl-ACP + Nicotinamide adenine dinucleotide phosphate  (cytosol)
   Genes: g.242449.CDS.1389

52. 9-methyl-decanoyl-ACPmalonyl-[acyl-carrier-protein] C-acyltransferase (decarboxylating) (3OAS9M10)
   9-methyl-decanoyl-ACP + proton + Malonyl-[acyl-carrier protein] → 11-methyl-3-oxo-dodecanoyl-ACP + acyl carrier protein + carbon dioxide  (cytosol)
   Genes: g.242449.CDS.3070 and g.242449.CDS.3821

53. 11-methyl-3-oxo-dodecanoyl-ACPNADP+ oxidoreductase (3OAR11M12)
   11-methyl-3-oxo-dodecanoyl-ACP + proton + Nicotinamide adenine dinucleotide phosphate - reduced ⇌ 11-methyl-3-hydroxy-dodecanoyl-ACP + Nicotinamide adenine dinucleotide phosphate  (cytosol)
   Genes: g.242449.CDS.4163 or g.242449.CDS.2294 or g.242449.CDS.2298 or g.242449.CDS.3048 or g.242449.CDS.3585 or g.242449.CDS.5455

54. 11-methyl-3-hydroxy-dodecanoyl-ACP hydro-lyase (3HAD11M12)
   11-methyl-3-hydroxy-dodecanoyl-ACP → 11-methyl-trans-dodec-2-enoyl-ACP + Water  (cytosol)
   Genes: unknown gene

55. 11mtddec2eACP[c][e]:nad[c]P+ oxidoreductase (A-specific) (EAR11M12)
   11-methyl-trans-dodec-2-enoyl-ACP + proton + Nicotinamide adenine dinucleotide phosphate - reduced → 11-methyl-dodecanoyl-ACP + Nicotinamide adenine dinucleotide phosphate  (cytosol)
   Genes: g.242449.CDS.1389

56. 4-methyl-3-oxo-hexanoyl-ACPmalonyl-[acyl-carrier-protein] C-acyltransferase (decarboxylating) (3OAS4M3O6)
   2-methylbutanoyl-ACP,2-methylbutyryl-ACP + proton + Malonyl-[acyl-carrier protein] → 4-methyl-3-oxo-hexanoyl-ACP + acyl carrier protein + carbon dioxide  (cytosol)
   Genes: g.242449.CDS.3821 and g.242449.CDS.3070

57. 4-methyl-3-oxo-hexanoyl-ACPNADP+ oxidoreductase (3OAR4M6)
   4-methyl-3-oxo-hexanoyl-ACP + proton + Nicotinamide adenine dinucleotide phosphate - reduced ⇌ 4-methyl-3-hydroxy-hexanoyl-ACP + Nicotinamide adenine dinucleotide phosphate  (cytosol)
   Genes: g.242449.CDS.2298 or g.242449.CDS.4163 or g.242449.CDS.2294 or g.242449.CDS.3585 or g.242449.CDS.5455 or g.242449.CDS.3048

58. 4-methyl-3-hydroxy-hexanoyl-ACP hydro-lyase (3HAD4M6)
   4-methyl-3-hydroxy-hexanoyl-ACP → 4-methyl-trans-hex-2-enoyl-ACP + Water  (cytosol)
   Genes: unknown gene

59. 4mthex2eACP[c][e]:nad[c]P+ oxidoreductase (A-specific) (EAR4M6)
   4-methyl-trans-hex-2-enoyl-ACP + proton + Nicotinamide adenine dinucleotide phosphate - reduced → 4-methyl-hexanoyl-ACP + Nicotinamide adenine dinucleotide phosphate  (cytosol)
   Genes: g.242449.CDS.1389

60. 4-methyl-hexanoyl-ACPmalonyl-[acyl-carrier-protein] C-acyltransferase (decarboxylating) (3OAS4M6)
   4-methyl-hexanoyl-ACP + proton + Malonyl-[acyl-carrier protein] → 6-methyl-3-oxo-octanoyl-ACP + acyl carrier protein + carbon dioxide  (cytosol)
   Genes: g.242449.CDS.3821 and g.242449.CDS.3070

61. 6-methyl-3-oxo-octanoyl-ACPNADP+ oxidoreductase (3OAR6M8)
   6-methyl-3-oxo-octanoyl-ACP + proton + Nicotinamide adenine dinucleotide phosphate - reduced ⇌ 6-methyl-3-hydroxy-octanoyl-ACP + Nicotinamide adenine dinucleotide phosphate  (cytosol)
   Genes: g.242449.CDS.4163 or g.242449.CDS.2294 or g.242449.CDS.2298 or g.242449.CDS.3048 or g.242449.CDS.3585 or g.242449.CDS.5455

62. 6-methyl-3-hydroxy-octanoyl-ACP hydro-lyase (3HAD6M8)
   6-methyl-3-hydroxy-octanoyl-ACP → 6-methyl-trans-oct-2-enoyl-ACP + Water  (cytosol)
   Genes: unknown gene

63. 6mtoct2eACP[c][e]:nad[c]P+ oxidoreductase (A-specific) (EAR6M8)
   6-methyl-trans-oct-2-enoyl-ACP + proton + Nicotinamide adenine dinucleotide phosphate - reduced → 6-methyl-octanoyl-ACP + Nicotinamide adenine dinucleotide phosphate  (cytosol)
   Genes: g.242449.CDS.1389

64. 6-methyl-octanoyl-ACPmalonyl-[acyl-carrier-protein] C-acyltransferase (decarboxylating) (3OAS6M8)
   6-methyl-octanoyl-ACP + proton + Malonyl-[acyl-carrier protein] → 8-methyl-3-oxo-decanoyl-ACP + acyl carrier protein + carbon dioxide  (cytosol)
   Genes: g.242449.CDS.3070 and g.242449.CDS.3821

65. 8-methyl-3-oxo-decanoyl-ACPNADP+ oxidoreductase (3OAR8M10)
   8-methyl-3-oxo-decanoyl-ACP + proton + Nicotinamide adenine dinucleotide phosphate - reduced ⇌ 8-methyl-3-hydroxy-decanoyl-ACP + Nicotinamide adenine dinucleotide phosphate  (cytosol)
   Genes: g.242449.CDS.5455 or g.242449.CDS.3585 or g.242449.CDS.3048 or g.242449.CDS.4163 or g.242449.CDS.2294 or g.242449.CDS.2298

66. 8-methyl-3-hydroxy-decanoyl-ACP hydro-lyase (3HAD8M10)
   8-methyl-3-hydroxy-decanoyl-ACP → 8-methyl-trans-dec-2-enoyl-ACP + Water  (cytosol)
   Genes: unknown gene

67. 8mtdec2eACP[c][e]:nad[c]P+ oxidoreductase (A-specific) (EAR8M10)
   8-methyl-trans-dec-2-enoyl-ACP + proton + Nicotinamide adenine dinucleotide phosphate - reduced → 8-methyl-decanoyl-ACP + Nicotinamide adenine dinucleotide phosphate  (cytosol)
   Genes: g.242449.CDS.1389